Cardiolipin Biosynthesis CL(12:0/i-16:0/i-21:0/23:0) (SMP0194371)

Organism: Homo sapiens
Category: Metabolite Pathway / Metabolic

Summary
Cardiolipin (CL) is an important component of the inner mitochondrial membrane where it constitutes about 20% of the total lipid composition. It is essential for the optimal function of numerous enzymes that are involved in mitochondrial energy metabolism (Wikipedia). Cardiolipin biosynthesis occurs mainly in the mitochondria, but there also exists an alternative synthesis route for CDP-diacylglycerol that takes place in the endoplasmic reticulum. This second route may supplement this pathway. All membrane-localized enzymes are coloured dark green in the image. First, dihydroxyacetone phosphate (or glycerone phosphate) from glycolysis is used by the cytosolic enzyme glycerol-3-phosphate dehydrogenase [NAD(+)] to synthesize sn-glycerol 3-phosphate. Second, the mitochondrial outer membrane enzyme glycerol-3-phosphate acyltransferase esterifies an acyl-group to the sn-1 position of sn-glycerol 3-phosphate to form 1-acyl-sn-glycerol 3-phosphate (lysophosphatidic acid or LPA). Third, the enzyme 1-acyl-sn-glycerol-3-phosphate acyltransferase converts LPA into phosphatidic acid (PA or 1,2-diacyl-sn-glycerol 3-phosphate) by esterifying an acyl-group to the sn-2 position of the glycerol backbone. PA is then transferred to the inner mitochondrial membrane to continue cardiolipin synthesis. Fourth, magnesium-dependent phosphatidate cytidylyltransferase catalyzes the conversion of PA into CDP-diacylglycerol. Fifth, CDP-diacylglycerol--glycerol-3-phosphate 3-phosphatidyltransferase synthesizes phosphatidylglycerophosphate (PGP). Sixth, phosphatidylglycerophosphatase and protein-tyrosine phosphatase dephosphorylates PGP to form phosphatidylglycerol (PG). Last, cardiolipin synthase catalyzes the synthesis of cardiolipin by transferring a phosphatidyl group from a second CDP-diacylglycerol to PG. It requires a divalent metal cation cofactor.

References
PMID 16678169, PMID 21173190, PMID 22409430, PMID 18238778, PMID 24549054, PMID 7772607, PMID 14702039, PMID 17974005